Selenocompound metabolism - Aeromonas hydrophila pc104A
KEGG pathway ahp00450
Organism: Aeromonas hydrophila pc104A (Prokaryotes > Bacteria > other Gammaproteobacteria > Aeromonas)
Genes are placed on KEGG's reference pathway by orthology. The organism may not use every step.
Class: Metabolism > Metabolism of other amino acids

[Reactions]
- L-Selenocysteine => L-Alanine + Hydrogen selenide. L-Selenocysteine + Reduced acceptor <=> Hydrogen selenide + L-Alanine + Acceptor (R03599, EC 4.4.1.16). Catalysed by cysteine desulfurase / selenocysteine lyase: V429_23100.
- Hydrogen selenide => Selenophosphoric acid. ATP + Hydrogen selenide + H2O <=> AMP + Selenophosphoric acid + Orthophosphate (R03595, EC 2.7.9.3). Catalysed by selenide, water dikinase: V429_12175.
- L-Seryl-tRNA(Sec) + Selenophosphoric acid => L-Selenocysteinyl-tRNA(Sec). L-Seryl-tRNA(Sec) + Selenophosphoric acid <=> L-Selenocysteinyl-tRNA(Sec) + Orthophosphate (R08219, EC 2.9.1.1). Catalysed by L-seryl-tRNA(Ser) seleniumtransferase: V429_13780, V429_21640.
- Selenate => Adenylyl selenate. ATP + Selenate <=> Diphosphate + Adenylyl selenate (R04929, EC 2.7.7.4). Catalysed by sulfate adenylyltransferase subunit 1: V429_19645; sulfate adenylyltransferase subunit 2: V429_19650.
- L-Selenocysteine => L-Selenocystathionine. O-Phosphorylhomoserine + L-Selenocysteine <=> L-Selenocystathionine + Orthophosphate (R04944, EC 2.5.1.48). Catalysed by cystathionine gamma-synthase: V429_03165.
- L-Selenocystathionine => Selenohomocysteine. L-Selenocystathionine + H2O <=> Selenohomocysteine + Ammonia + Pyruvate (R04941, EC 4.4.1.13). Catalysed by cysteine-S-conjugate beta-lyase: V429_07960, V429_17365.
- Selenohomocysteine => L-Selenomethionine. Selenohomocysteine + 5-Methyltetrahydropteroyltri-L-glutamate <=> L-Selenomethionine + Tetrahydropteroyltri-L-glutamate (R09365, EC 2.1.1.13, 2.1.1.14). Catalysed by 5-methyltetrahydrofolate--homocysteine methyltransferase: V429_02370; 5-methyltetrahydropteroyltriglutamate--homocysteine methyltransferase: V429_10860.
- L-Selenomethionine => Methaneselenol. L-Selenomethionine + H2O <=> Methaneselenol + Ammonia + 2-Oxobutanoate (R04770, EC 4.4.1.11). Catalysed by methionine-gamma-lyase: V429_10815.
- L-Selenomethionine => Selenomethionyl-tRNA(Met). ATP + L-Selenomethionine + tRNA(Met) <=> AMP + Diphosphate + Selenomethionyl-tRNA(Met) (R04773, EC 6.1.1.10). Catalysed by methionyl-tRNA synthetase: metG (V429_12130).
- L-Selenocysteine => L-Selenocystathionine. O-Succinyl-L-homoserine + L-Selenocysteine <=> L-Selenocystathionine + Succinate (R04946, EC 2.5.1.48). Catalysed by cystathionine gamma-synthase: V429_03165.
- Selenate => Selenite. Selenite + H2O + Ferricytochrome c <=> Selenate + Ferrocytochrome c (R07229, EC 1.97.1.9). Catalysed by putative selenate reductase: V429_12560; putative selenate reductase molybdopterin-binding subunit: V429_12545; putative selenate reductase FAD-binding subunit: V429_12550.
- Selenite => Hydrogen selenide. Hydrogen selenide + 3 NADP+ + 3 H2O <=> Selenite + 3 NADPH + 5 H+ (R03596, EC 1.8.1.9). Catalysed by thioredoxin reductase (NADPH): V429_10385.
- Methylselenic acid => Methaneselenol. 2 NADPH + 2 H+ + Methylselenic acid <=> 2 NADP+ + 2 H2O + Methaneselenol (R09372, EC 1.8.1.9). Catalysed by thioredoxin reductase (NADPH): V429_10385.
